Chloroalkane and chloroalkene degradation in Haemophilus influenzae
Subsystem of 727.972 (emmamglass/PATHGENN), a genome-scale metabolic model of Haemophilus influenzae. It holds 4 reactions and 2 genes.
The model file names no subsystems; reactions are grouped by the subsystem or pathway that their identifiers have in BiGG, VMH, KEGG or MetaCyc, so a group may be only a fragment of its pathway.
Identifiers like dia:Dtpsy_1592 are KEGG genes, often of other species, which seem to stand in for this genome's matching genes.

reaction | equation | compartment | EC | gene rule | PMID
cis-1,3-Dichloropropene chlorohydrolase | cis-1,3-Dichloropropene + H2O <=> H+ + Cl- + cis-3-Chloro-2-propene-1-ol | cytosol | 3.8.1.5 | dia:Dtpsy_1592 | -
1,2-Dichloroethane halidohydrolase | Dutch liquid + H2O <=> 2-Chloroethanol + H+ + Cl- | cytosol | 3.8.1.5 | dia:Dtpsy_1592 | -
trans-1,3-Dichloropropene chlorohydrolase | trans-1,3-Dichloropropene + H2O <=> trans-3-Chloro-2-propene-1-ol + H+ + Cl- | cytosol | 3.8.1.5 | dia:Dtpsy_1592 | -
cis-3-Chloro-2-propene-1-ol:NAD+ oxidoreductase | cis-3-Chloro-2-propene-1-ol + NAD <=> cis-3-Chloroallyl aldehyde + NADH + H+ | cytosol | 1.1.1.1 | hiq:CGSHiGG_03525 | -